Pathway: Fatty acid biosynthesis - Lacticaseibacillus rhamnosus LOCK900
KEGG pathway lro00061
Organism: Lacticaseibacillus rhamnosus LOCK900 (Prokaryotes > Bacteria > Bacilli > Lacticaseibacillus)
The steps and any description are KEGG's general ones. This genome's genes are matched to them by orthology.
Class: Metabolism > Lipid metabolism

## Fatty acid biosynthesis, elongation (module M00083, complete in this genome)
1. Acetyl-[acyl-carrier protein] + Malonyl-[acyl-carrier protein] => Acetoacetyl-[acp]. Acetyl-[acyl-carrier protein] + Malonyl-[acyl-carrier protein] <=> Acetoacetyl-[acp] + CO2 + Acyl-carrier protein (R04355, EC 2.3.1.179). Catalysed by 3-oxoacyl-[acyl-carrier-protein] synthase II: LOCK900_2063.
2. Acetoacetyl-[acp] <=> (3R)-3-Hydroxybutanoyl-[acyl-carrier protein]. (3R)-3-Hydroxybutanoyl-[acyl-carrier protein] + NADP+ <=> Acetoacetyl-[acp] + NADPH + H+ (R04533, EC 1.1.1.100). Catalysed by 3-oxoacyl-[acyl-carrier protein] reductase: LOCK900_0385, LOCK900_0845, LOCK900_2006, LOCK900_2064.
3. (3R)-3-Hydroxybutanoyl-[acyl-carrier protein] <=> But-2-enoyl-[acyl-carrier protein]. (3R)-3-Hydroxybutanoyl-[acyl-carrier protein] <=> But-2-enoyl-[acyl-carrier protein] + H2O (R04428, EC 4.2.1.59). Catalysed by 3-hydroxyacyl-[acyl-carrier-protein] dehydratase: LOCK900_2061, LOCK900_2070.
4. But-2-enoyl-[acyl-carrier protein] <=> Butyryl-[acp]. Butyryl-[acp] + NAD+ <=> But-2-enoyl-[acyl-carrier protein] + NADH + H+ (R04429, EC 1.3.1.9). Catalysed by enoyl-[acyl-carrier protein] reductase II: LOCK900_2066.
5. Butyryl-[acp] + Malonyl-[acyl-carrier protein] => 3-Oxohexanoyl-[acp]. Butyryl-[acp] + Malonyl-[acyl-carrier protein] <=> 3-Oxohexanoyl-[acp] + CO2 + Acyl-carrier protein (R04952, EC 2.3.1.179). Catalysed by 3-oxoacyl-[acyl-carrier-protein] synthase II: LOCK900_2063.
6. 3-Oxohexanoyl-[acp] <=> (3R)-3-Hydroxyhexanoyl-[acyl-carrier protein]. (3R)-3-Hydroxyhexanoyl-[acyl-carrier protein] + NADP+ <=> 3-Oxohexanoyl-[acp] + NADPH + H+ (R04953, EC 1.1.1.100). Catalysed by 3-oxoacyl-[acyl-carrier protein] reductase: LOCK900_0385, LOCK900_0845, LOCK900_2006, LOCK900_2064.
7. (3R)-3-Hydroxyhexanoyl-[acyl-carrier protein] <=> trans-Hex-2-enoyl-[acp]. (3R)-3-Hydroxyhexanoyl-[acyl-carrier protein] <=> trans-Hex-2-enoyl-[acp] + H2O (R04954, EC 4.2.1.59). Catalysed by 3-hydroxyacyl-[acyl-carrier-protein] dehydratase: LOCK900_2061, LOCK900_2070.
8. trans-Hex-2-enoyl-[acp] <=> Hexanoyl-[acp]. Hexanoyl-[acp] + NAD+ <=> trans-Hex-2-enoyl-[acp] + NADH + H+ (R04955, EC 1.3.1.9). Catalysed by enoyl-[acyl-carrier protein] reductase II: LOCK900_2066.
9. Hexanoyl-[acp] + Malonyl-[acyl-carrier protein] => 3-Oxooctanoyl-[acp]. Hexanoyl-[acp] + Malonyl-[acyl-carrier protein] <=> 3-Oxooctanoyl-[acp] + CO2 + Acyl-carrier protein (R04957, EC 2.3.1.179). Catalysed by 3-oxoacyl-[acyl-carrier-protein] synthase II: LOCK900_2063.
10. 3-Oxooctanoyl-[acp] <=> (3R)-3-Hydroxyoctanoyl-[acyl-carrier protein]. (3R)-3-Hydroxyoctanoyl-[acyl-carrier protein] + NADP+ <=> 3-Oxooctanoyl-[acp] + NADPH + H+ (R04536, EC 1.1.1.100). Catalysed by 3-oxoacyl-[acyl-carrier protein] reductase: LOCK900_0385, LOCK900_0845, LOCK900_2006, LOCK900_2064.
11. (3R)-3-Hydroxyoctanoyl-[acyl-carrier protein] <=> trans-Oct-2-enoyl-[acp]. (3R)-3-Hydroxyoctanoyl-[acyl-carrier protein] <=> trans-Oct-2-enoyl-[acp] + H2O (R04537, EC 4.2.1.59). Catalysed by 3-hydroxyacyl-[acyl-carrier-protein] dehydratase: LOCK900_2061, LOCK900_2070.
12. trans-Oct-2-enoyl-[acp] <=> Octanoyl-[acp]. Octanoyl-[acp] + NAD+ <=> trans-Oct-2-enoyl-[acp] + NADH + H+ (R04958, EC 1.3.1.9). Catalysed by enoyl-[acyl-carrier protein] reductase II: LOCK900_2066.
13. Octanoyl-[acp] + Malonyl-[acyl-carrier protein] => 3-Oxodecanoyl-[acp]. Octanoyl-[acp] + Malonyl-[acyl-carrier protein] <=> 3-Oxodecanoyl-[acp] + CO2 + Acyl-carrier protein (R04960, EC 2.3.1.179). Catalysed by 3-oxoacyl-[acyl-carrier-protein] synthase II: LOCK900_2063.
14. 3-Oxodecanoyl-[acp] <=> (3R)-3-Hydroxydecanoyl-[acyl-carrier protein]. (3R)-3-Hydroxydecanoyl-[acyl-carrier protein] + NADP+ <=> 3-Oxodecanoyl-[acp] + NADPH (R04534, EC 1.1.1.100). Catalysed by 3-oxoacyl-[acyl-carrier protein] reductase: LOCK900_0385, LOCK900_0845, LOCK900_2006, LOCK900_2064.
15. (3R)-3-Hydroxydecanoyl-[acyl-carrier protein] <=> trans-Dec-2-enoyl-[acp]. (3R)-3-Hydroxydecanoyl-[acyl-carrier protein] <=> trans-Dec-2-enoyl-[acp] + H2O (R04535, EC 4.2.1.59). Catalysed by 3-hydroxyacyl-[acyl-carrier-protein] dehydratase: LOCK900_2061, LOCK900_2070.
16. trans-Dec-2-enoyl-[acp] <=> Decanoyl-[acp]. Decanoyl-[acp] + NAD+ <=> trans-Dec-2-enoyl-[acp] + NADH + H+ (R04961, EC 1.3.1.9). Catalysed by enoyl-[acyl-carrier protein] reductase II: LOCK900_2066.
17. Decanoyl-[acp] + Malonyl-[acyl-carrier protein] => 3-Oxododecanoyl-[acp]. Decanoyl-[acp] + Malonyl-[acyl-carrier protein] <=> 3-Oxododecanoyl-[acp] + CO2 + Acyl-carrier protein (R04963, EC 2.3.1.179). Catalysed by 3-oxoacyl-[acyl-carrier-protein] synthase II: LOCK900_2063.
18. 3-Oxododecanoyl-[acp] <=> (3R)-3-Hydroxydodecanoyl-[acyl-carrier protein]. (3R)-3-Hydroxydodecanoyl-[acyl-carrier protein] + NADP+ <=> 3-Oxododecanoyl-[acp] + NADPH + H+ (R04964, EC 1.1.1.100). Catalysed by 3-oxoacyl-[acyl-carrier protein] reductase: LOCK900_0385, LOCK900_0845, LOCK900_2006, LOCK900_2064.
19. (3R)-3-Hydroxydodecanoyl-[acyl-carrier protein] <=> trans-Dodec-2-enoyl-[acp]. (3R)-3-Hydroxydodecanoyl-[acyl-carrier protein] <=> trans-Dodec-2-enoyl-[acp] + H2O (R04965, EC 4.2.1.59). Catalysed by 3-hydroxyacyl-[acyl-carrier-protein] dehydratase: LOCK900_2061, LOCK900_2070.
20. trans-Dodec-2-enoyl-[acp] <=> Dodecanoyl-[acyl-carrier protein]. Dodecanoyl-[acyl-carrier protein] + NAD+ <=> trans-Dodec-2-enoyl-[acp] + NADH + H+ (R04724, EC 1.3.1.9). Catalysed by enoyl-[acyl-carrier protein] reductase II: LOCK900_2066.
21. Dodecanoyl-[acyl-carrier protein] + Malonyl-[acyl-carrier protein] => 3-Oxotetradecanoyl-[acp]. Dodecanoyl-[acyl-carrier protein] + Malonyl-[acyl-carrier protein] <=> 3-Oxotetradecanoyl-[acp] + CO2 + Acyl-carrier protein (R04726, EC 2.3.1.179). Catalysed by 3-oxoacyl-[acyl-carrier-protein] synthase II: LOCK900_2063.
22. 3-Oxotetradecanoyl-[acp] <=> (3R)-3-Hydroxytetradecanoyl-[acyl-carrier protein]. (3R)-3-Hydroxytetradecanoyl-[acyl-carrier protein] + NADP+ <=> 3-Oxotetradecanoyl-[acp] + NADPH + H+ (R04566, EC 1.1.1.100). Catalysed by 3-oxoacyl-[acyl-carrier protein] reductase: LOCK900_0385, LOCK900_0845, LOCK900_2006, LOCK900_2064.
23. (3R)-3-Hydroxytetradecanoyl-[acyl-carrier protein] <=> trans-Tetradec-2-enoyl-[acp]. (3R)-3-Hydroxytetradecanoyl-[acyl-carrier protein] <=> trans-Tetradec-2-enoyl-[acp] + H2O (R04568, EC 4.2.1.59). Catalysed by 3-hydroxyacyl-[acyl-carrier-protein] dehydratase: LOCK900_2061, LOCK900_2070.
24. trans-Tetradec-2-enoyl-[acp] <=> Tetradecanoyl-[acp]. Tetradecanoyl-[acp] + NAD+ <=> trans-Tetradec-2-enoyl-[acp] + NADH + H+ (R04966, EC 1.3.1.9). Catalysed by enoyl-[acyl-carrier protein] reductase II: LOCK900_2066.
25. Tetradecanoyl-[acp] + Malonyl-[acyl-carrier protein] => 3-Oxohexadecanoyl-[acp]. Tetradecanoyl-[acp] + Malonyl-[acyl-carrier protein] <=> 3-Oxohexadecanoyl-[acp] + CO2 + Acyl-carrier protein (R04968, EC 2.3.1.179). Catalysed by 3-oxoacyl-[acyl-carrier-protein] synthase II: LOCK900_2063.
26. 3-Oxohexadecanoyl-[acp] <=> (3R)-3-Hydroxypalmitoyl-[acyl-carrier protein]. (3R)-3-Hydroxypalmitoyl-[acyl-carrier protein] + NADP+ <=> 3-Oxohexadecanoyl-[acp] + NADPH + H+ (R04543, EC 1.1.1.100). Catalysed by 3-oxoacyl-[acyl-carrier protein] reductase: LOCK900_0385, LOCK900_0845, LOCK900_2006, LOCK900_2064.
27. (3R)-3-Hydroxypalmitoyl-[acyl-carrier protein] <=> trans-Hexadec-2-enoyl-[acp]. (3R)-3-Hydroxypalmitoyl-[acyl-carrier protein] <=> trans-Hexadec-2-enoyl-[acp] + H2O (R04544, EC 4.2.1.59). Catalysed by 3-hydroxyacyl-[acyl-carrier-protein] dehydratase: LOCK900_2061, LOCK900_2070.
28. trans-Hexadec-2-enoyl-[acp] <=> Hexadecanoyl-[acp]. Hexadecanoyl-[acp] + NAD+ <=> trans-Hexadec-2-enoyl-[acp] + NADH + H+ (R04969, EC 1.3.1.9). Catalysed by enoyl-[acyl-carrier protein] reductase II: LOCK900_2066.

## Fatty acid biosynthesis, initiation (module M00082, complete in this genome)
1. Acetyl-CoA <=> Malonyl-CoA. ATP + Acetyl-CoA + HCO3- <=> ADP + Orthophosphate + Malonyl-CoA (R00742, EC 6.4.1.2). Catalysed by acetyl-CoA carboxylase, biotin carboxylase subunit: LOCK900_2060; acetyl-CoA carboxylase carboxyl transferase subunit alpha: LOCK900_2058; acetyl-CoA carboxylase carboxyl transferase subunit beta: LOCK900_2059; acetyl-CoA carboxylase biotin carboxyl carrier protein: LOCK900_2062.
2. Malonyl-CoA => Malonyl-[acyl-carrier protein]. Malonyl-CoA + Acyl-carrier protein <=> CoA + Malonyl-[acyl-carrier protein] (R01626, EC 2.3.1.39). Catalysed by [acyl-carrier-protein] S-malonyltransferase: LOCK900_2065.
3. From the substrate of step 1: Acetyl-CoA => Acetyl-[acyl-carrier protein]. Reaction R01624. No gene is listed for this step.
4. Acetyl-[acyl-carrier protein] + Malonyl-[acyl-carrier protein] => Acetoacetyl-[acp]. Reaction R04355 (LOCK900_2063), as in step 1 of module M00083.
Alternative to steps 3-4: Acetyl-CoA + Malonyl-[acyl-carrier protein] => Acetoacetyl-[acp]. Acetyl-CoA + Malonyl-[acyl-carrier protein] <=> Acetoacetyl-[acp] + CoA + CO2 (R10707, EC 2.3.1.180). Catalysed by 3-oxoacyl-[acyl-carrier-protein] synthase III: LOCK900_2068.

## Further reactions
Acyl-[acyl-carrier protein] + Malonyl-[acyl-carrier protein] => 3-Oxoacyl-[acyl-carrier protein]. Acyl-[acyl-carrier protein] + Malonyl-[acyl-carrier protein] <=> 3-Oxoacyl-[acyl-carrier protein] + CO2 + Acyl-carrier protein (R02768, EC 2.3.1.179). Catalysed by 3-oxoacyl-[acyl-carrier-protein] synthase II: LOCK900_2063.
3-Oxoacyl-[acyl-carrier protein] <=> (3R)-3-Hydroxyacyl-[acyl-carrier protein]. (3R)-3-Hydroxyacyl-[acyl-carrier protein] + NADP+ <=> 3-Oxoacyl-[acyl-carrier protein] + NADPH + H+ (R02767, EC 1.1.1.100). Catalysed by 3-oxoacyl-[acyl-carrier protein] reductase: LOCK900_0385, LOCK900_0845, LOCK900_2006, LOCK900_2064.
(3R)-3-Hydroxyacyl-[acyl-carrier protein] <=> trans-2,3-Dehydroacyl-[acyl-carrier protein]. (3R)-3-Hydroxyacyl-[acyl-carrier protein] <=> trans-2,3-Dehydroacyl-[acyl-carrier protein] + H2O (R10208, EC 4.2.1.59). Catalysed by 3-hydroxyacyl-[acyl-carrier-protein] dehydratase: LOCK900_2061, LOCK900_2070.
trans-2,3-Dehydroacyl-[acyl-carrier protein] <=> Acyl-[acyl-carrier protein]. Acyl-[acyl-carrier protein] + NAD+ <=> trans-2,3-Dehydroacyl-[acyl-carrier protein] + NADH + H+ (R01403, EC 1.3.1.9). Catalysed by enoyl-[acyl-carrier protein] reductase II: LOCK900_2066.
Hexadecanoyl-[acp] + Malonyl-[acyl-carrier protein] => 3-Oxostearoyl-[acp]. Hexadecanoyl-[acp] + Malonyl-[acyl-carrier protein] <=> 3-Oxostearoyl-[acp] + Acyl-carrier protein + CO2 (R07762, EC 2.3.1.179). Catalysed by 3-oxoacyl-[acyl-carrier-protein] synthase II: LOCK900_2063.
3-Oxostearoyl-[acp] <=> (3R)-3-Hydroxyoctadecanoyl-[acyl-carrier protein]. 3-Oxostearoyl-[acp] + NADPH + H+ <=> (3R)-3-Hydroxyoctadecanoyl-[acyl-carrier protein] + NADP+ (R07763, EC 1.1.1.100). Catalysed by 3-oxoacyl-[acyl-carrier protein] reductase: LOCK900_0385, LOCK900_0845, LOCK900_2006, LOCK900_2064.
(3R)-3-Hydroxyoctadecanoyl-[acyl-carrier protein] <=> (2E)-Octadecenoyl-[acp]. (3R)-3-Hydroxyoctadecanoyl-[acyl-carrier protein] <=> (2E)-Octadecenoyl-[acp] + H2O (R07764, EC 2.3.1.-, 4.2.1.-). Catalysed by 3-hydroxyacyl-[acyl-carrier-protein] dehydratase: LOCK900_2061, LOCK900_2070.
(2E)-Octadecenoyl-[acp] <=> Octadecanoyl-[acyl-carrier protein]. (2E)-Octadecenoyl-[acp] + NADH + H+ <=> Octadecanoyl-[acyl-carrier protein] + NAD+ (R07765, EC 1.3.1.9). Catalysed by enoyl-[acyl-carrier protein] reductase II: LOCK900_2066.

## Other genes on the map
LOCK900_1601: Acyl carrier protein [K02078]
LOCK900_2067: Acyl carrier protein [K02078]

## Modules complete in this genome
Fatty acid biosynthesis, initiation (M00082)
Fatty acid biosynthesis, elongation (M00083)
